Gut microbiome atlas model msp_0079: Tyrosine metabolism
Organism: [Clostridium] sp. CAG:7 (metagenomic species pangenome msp_0079)
4 reactions.
The model file names no subsystems; reactions are grouped by the subsystem or pathway that their identifiers have in BiGG, VMH, KEGG or MetaCyc, so a group may be only a fragment of its pathway.

- H2O + L-Tyrosine => NH3 + Pyruvate + Phenol in the cytosol. L-Tyrosine phenol-lyase (deaminating) (EC 4.1.99.2), no gene assigned.
- H2O + 3-Fumarylpyruvate => Pyruvate + H+ + Fumarate in the cytosol. 3-Fumarylpyruvate acylhydrolase (EC 3.7.1.5), no gene assigned.
- 2,4-Dihydroxyhept-2-enedioate => Pyruvate + 4-Oxobutanoate in the cytosol. rxn01203 (EC 4.1.2.-), no gene assigned.
- NADH + H+ + 3,4-Dihydroxymandelaldehyde => NAD + 3,4-Dihydroxyphenylethyleneglycol in the cytosol. 3,4-Dihydroxyphenylethyleneglycol:NAD+ oxidoreductase (EC 1.1.1.1), no gene assigned.